One subsystem of Path2Models BMID000000142821, a genome-scale metabolic model of Chlamydia trachomatis L2b/Ams2: 3 reactions and 6 genes.
The model assigns no subsystems; reactions are grouped by the KEGG pathway of their KEGG reaction, so a group may be only a fragment of its pathway. Arrows are two-way because the pipeline did not curate directions.

reaction | equation | compartment | EC | gene rule | PMID
Acetyl-CoA:carbon-dioxide ligase (ADP-forming) | H(+) + malonyl-CoA(5-) + ADP + phosphate ⇌ acetyl-CoA(4-) + ATP + bicarbonate | intracellular | 6.4.1.2 | L2BAMS2_00125 or L2BAMS2_00126 or L2BAMS2_00270 or L2BAMS2_00298 | -
Succinate:CoA ligase (ADP-forming) | ADP + phosphate + succinyl-CoA(5-) ⇌ CoA + succinate(2-) + ATP | intracellular | 6.2.1.4, 6.2.1.5 | L2BAMS2_00874 or L2BAMS2_00875 | -
Succinate:CoA ligase (GDP-forming) | H(+) + CoA + succinate(2-) + GTP ⇌ GDP(2-) + phosphate + succinyl-CoA(5-) | intracellular | 6.2.1.4 | L2BAMS2_00874 or L2BAMS2_00875 | -

Genes: L2BAMS2_00874, L2BAMS2_00875, L2BAMS2_00125, L2BAMS2_00126, L2BAMS2_00270, L2BAMS2_00298

Subsystem: Propanoate metabolism